One subsystem of 07_14_2015_model (marichards/methanococcus), a genome-scale metabolic model of an organism or community that the file does not name: 9 reactions and 6 genes.

- Iminoaspartate + Glycerone-phosphate -> H + 2 H2O + Phosphate + Quinolinate in the cytosol. quinolinate synthase (EC 2.5.1.72), encoded by mmp1242.
- 2 H + Quinolinate + PRPP -> CO2 + PPi + Nicotinate_ribonucleotide in the cytosol. Nicotinate-nucleotide:pyrophosphate phosphoribosyltransferase (EC 2.4.2.19), encoded by mmp0877.
- ATP + Nicotinate_ribonucleotide -> PPi + Deamido-NAD in the cytosol. ATP:nicotinamide-nucleotide adenylyltransferase (EC 2.7.7.1, 2.7.7.18), no gene assigned.
- ATP + NH3 + Deamido-NAD -> NAD + PPi + AMP in the cytosol. Deamino-NAD+:ammonia ligase (AMP-forming) (EC 6.3.1.5), encoded by mmp1349.
- NAD + TTP <-> NADP + dTDP in the cytosol. NAD kinase (dTTP) (EC 2.7.1.23), encoded by mmp1489.
- H2O + ADPribose -> ribose-5-phosphate + AMP in the cytosol. ADPribose ribophosphohydrolase (EC 3.6.1.13), encoded by mmp0339.
- ATP + Nicotinamide_ribonucleotide <-> NAD + PPi in the cytosol. ATP:nicotinamide-nucleotide adenylyltransferase (EC 2.7.7.1, 2.7.7.18), encoded by mmp1578.
- NAD + ATP <-> NADP + ADP in the cytosol. ATP:NAD+ 2'-phosphotransferase (EC 2.7.1.23), encoded by mmp1489.
- H + Niacin + PRPP -> PPi + Nicotinate_ribonucleotide in the cytosol. Nicotinate D-ribonucleotide:pyrophosphate phosphoribosyltransferase (EC 2.4.2.11), no gene assigned.

Subsystem: NAD/NADP Cofactor Biosynthesis